Cardiolipin Biosynthesis CL(20:4(5Z,8Z,11Z,14Z)/16:1(9Z)/20:5(5Z,8Z,11Z,14Z,17Z)/14:0) (SMP0689026)

Organism: Rattus norvegicus
Category: Metabolite Pathway / Metabolic
Propagated by homology from SM

Description:
Cardiolipin (CL) is an important component of the inner mitochondrial membrane where it constitutes about 20% of the total lipid composition. It is essential for the optimal function of numerous enzymes that are involved in mitochondrial energy metabolism (Wikipedia). Cardiolipin biosynthesis occurs mainly in the mitochondria, but there also exists an alternative synthesis route for CDP-diacylglycerol that takes place in the endoplasmic reticulum. This second route may supplement this pathway. All membrane-localized enzymes are coloured dark green in the image. First, dihydroxyacetone phosphate (or glycerone phosphate) from glycolysis is used by the cytosolic enzyme glycerol-3-phosphate dehydrogenase [NAD(+)] to synthesize sn-glycerol 3-phosphate. Second, the mitochondrial outer membrane enzyme glycerol-3-phosphate acyltransferase esterifies an acyl-group to the sn-1 position of sn-glycerol 3-phosphate to form 1-acyl-sn-glycerol 3-phosphate (lysophosphatidic acid or LPA). Third, the enzyme 1-acyl-sn-glycerol-3-phosphate acyltransferase converts LPA into phosphatidic acid (PA or 1,2-diacyl-sn-glycerol 3-phosphate) by esterifying an acyl-group to the sn-2 position of the glycerol backbone. PA is then transferred to the inner mitochondrial membrane to continue cardiolipin synthesis. Fourth, magnesium-dependent phosphatidate cytidylyltransferase catalyzes the conversion of PA into CDP-diacylglycerol. Fifth, CDP-diacylglycerol--glycerol-3-phosphate 3-phosphatidyltransferase synthesizes phosphatidylglycerophosphate (PGP). Sixth, phosphatidylglycerophosphatase and protein-tyrosine phosphatase dephosphorylates PGP to form phosphatidylglycerol (PG). Last, cardiolipin synthase catalyzes the synthesis of cardiolipin by transferring a phosphatidyl group from a second CDP-diacylglycerol to PG. It requires a divalent metal cation cofactor.

References:
PMID 15057822, PMID 22673903, PMID 15489334, PMID 15632090